AGORA2 Salmonella enterica subsp enterica serovar Newport str CVM N1543: Lysine metabolism
Organism: Salmonella enterica subsp enterica serovar Newport str CVM N1543
23 reactions and 28 genes.

1. 2-oxodipate:lipoamide 2-oxidoreductase(decarboxylating and acceptor-succinylating)
   2-oxoadipate(2-) + CoA + NAD+ → CO2 + glutaryl-CoA(5-) + NADH  (cytosol)
   Genes: WP_000972963.1

2. Lysine biosynthesis AAA pathway 2/AcetylCoA to Lysine
   N2-Acetyl-L-aminoadipyl-delta-phosphate + NADPH → N2-Acetyl-L-aminoadipate semialdehyde + NADP+ + phosphate  (cytosol)
   Genes: WP_001289141.1 or WP_000799940.1 or SEEN543_RS06435

3. N2-(D-1-carboxylethyl)-L-lysine:NADP+ oxidoreductase (L-lysine-forming)
   H2O + Lysopine + NADP+ ⇌ H+ + L-lysine + NADPH + Pyruvate  (cytosol)
   Genes: WP_000412193.1 or SEEN543_RS15255

4. Formation of Homocitrulline
   Carbamoyl phosphate + L-lysine ⇌ H+ + Homocitrulline + phosphate  (cytosol)
   Genes: WP_077906275.1

5. Lysine 2,3-aminomutase (EC 5.4.3.2)
   L-lysine ⇌ (3S)-3,6-Diaminohexanoate  (cytosol)
   Genes: SEEN543_RS11850

6. lysine decarboxylase, EC 4.1.1.18
   H+ + L-lysine → 1,5-Diaminopentane + CO2  (cytosol)
   Genes: (WP_001278580.1 or WP_000978691.1) or SEEN543_RS02375 or SEEN543_RS14435

7. Cadaverine aminotranferase
   1,5-Diaminopentane + 2-Oxoglutarate → L-glutamate + H2O + H+ + Piperideine  (cytosol)

8. 5-aminopentanoate:2-oxoglutarate aminotransferase, EC 2.6.1.48
   5-Aminopentanoate + 2-Oxoglutarate ⇌ L-glutamate + 5-Oxopentanoate  (cytosol)

9. succinyldiaminopimelate transaminase, EC 2.6.1.17
   2-Oxoglutarate + N-Succinyl-LL-2,6-diaminoheptanedioate ⇌ L-glutamate + N-Succinyl-2-L-amino-6-oxoheptanedioate  (cytosol)
   Genes: 858307.3.3323_8.peg

10. glutarate-semialdehyde:NAD+ oxidoreductase, EC 1.2.1.20
   H2O + NAD+ + 5-Oxopentanoate ⇌ Glutarate + 2 H+ + NADH  (cytosol)

11. glutaryl-CoA synthetase, EC 6.2.1.6
   ATP + CoA + Glutarate → ADP + glutaryl-CoA(5-) + phosphate  (cytosol)

12. Piperideine dehydrogenase, EC 1.5.1
   2 H2O + NAD+ + Piperideine → 5-Aminopentanoate + H+ + NADH  (cytosol)

13. Lysine racemase
   L-lysine ⇌ D-lysine  (cytosol)
   Genes: SEEN543_RS04160 or SEEN543_RS01450

14. D-2,6-Diaminohexanoic acid 5,6-aminomutase
   D-lysine ⇌ 2,5-Diaminohexanoate  (cytosol)
   Genes: WP_000045262.1

15. 4-hydroxy-tetrahydrodipicolinate synthase
   L-Aspartate 4-semialdehyde + Pyruvate ⇌ 4-hydroxy-tetrahydrodipicolinate + H2O + H+  (cytosol)
   Genes: 858307.3.1301.peg or 858307.3.745.peg

16. 4-hydroxy-tetrahydrodipicolinate reductase
   4-hydroxy-tetrahydrodipicolinate + H+ + NADH ⇌ H2O + NAD+ + 2,3,4,5-Tetrahydrodipicolinate  (cytosol)
   Genes: 858307.3.478.peg

17. tetrahydrodipicolinate succinylase, EC 2.3.1.117
   H2O + Succinyl-CoA + 2,3,4,5-Tetrahydrodipicolinate → CoA + N-Succinyl-2-L-amino-6-oxoheptanedioate  (cytosol)
   Genes: 858307.3.1684.peg

18. N-acetyl-L,L-diaminopimelate deacetylase, EC 3.5.1.47
   H2O + N6-Acetyl-LL-2,6-diaminoheptanedioate ⇌ LL-2,6-Diaminoheptanedioate + Acetate  (cytosol)
   Genes: 858307.3.2297_17.peg

19. diaminopimelate epimerase, EC 5.1.1.7
   LL-2,6-Diaminoheptanedioate ⇌ meso-2,6-Diaminoheptanedioate  (cytosol)
   Genes: SEEN543_RS04340 or WP_001160671.1

20. diaminopimelate decarboxylase, EC 4.1.1.20
   meso-2,6-Diaminoheptanedioate + H+ → CO2 + L-lysine  (cytosol)
   Genes: 858307.3.2308_22.peg or 858307.3.2622_21.peg or 858307.3.4759_21.peg

21. HMR 6975, EC 2.1.1.43
   S-Adenosyl-L-methionine + Peptidyl-L-lysine → Protein N6-Methyl-L-Lysine + S-Adenosyl-L-homocysteine  (cytosol)
   Genes: SEEN543_RS00875

22. S-Adenosyl-L-Methionine:Cytochrome-C-L-Lysine N6-Methyltransferase, EC 2.1.1.43
   Protein N6-Methyl-L-Lysine + S-Adenosyl-L-methionine → Protein N6,N6-dimethyl-L-lysine + S-Adenosyl-L-homocysteine  (cytosol)
   Genes: SEEN543_RS00875

23. succinyl-diaminopimelate desuccinylase, EC 3.5.1.18
   H2O + N-Succinyl-LL-2,6-diaminoheptanedioate → LL-2,6-Diaminoheptanedioate + Succinate  (cytosol)
   Genes: 858307.3.1295.peg